# Pyruvate metabolism - Helicobacter pylori Lithuania75
KEGG pathway hph00620
Organism: Helicobacter pylori Lithuania75 (Prokaryotes > Bacteria > Campylobacterota > Helicobacter)
Projected from a reference pathway through KEGG orthologs, so not all of it need apply to this organism.
Class: Metabolism > Carbohydrate metabolism

## Reactions
- Pyruvate <=> Acetyl-CoA. 2 Reduced ferredoxin + Acetyl-CoA + CO2 + 2 H+ <=> 2 Oxidized ferredoxin + Pyruvate + CoA (R01196, EC 1.2.7.1, 1.2.7.11). Catalysed by pyruvate ferredoxin oxidoreductase alpha subunit: porA (HPLT_05505); pyruvate ferredoxin oxidoreductase beta subunit: HPLT_05510; pyruvate ferredoxin oxidoreductase delta subunit: porD (HPLT_05500); pyruvate ferredoxin oxidoreductase gamma subunit: HPLT_05495; 2-oxoglutarate/2-oxoacid ferredoxin oxidoreductase subunit alpha: oorA (HPLT_02935); 2-oxoglutarate/2-oxoacid ferredoxin oxidoreductase subunit beta: oorB (HPLT_02940).
- Pyruvate <=> Acetyl-CoA. Pyruvate + CoA + Oxidized flavodoxin <=> Acetyl-CoA + CO2 + Reduced flavodoxin (R10866, EC 1.2.8.1). Catalysed by pyruvate synthase (flavodoxin) subunit D: porD.
- Acetyl-CoA <=> Acetyl phosphate. Acetyl-CoA + Orthophosphate <=> CoA + Acetyl phosphate (R00230, EC 2.3.1.8). Catalysed by phosphate acetyltransferase: HPLT_04595.
- Pyruvate <=> Phosphoenolpyruvate. ATP + Pyruvate + H2O <=> AMP + Phosphoenolpyruvate + Orthophosphate (R00199, EC 2.7.9.2). Catalysed by pyruvate, water dikinase: HPLT_00640.
- Acetate <=> Acetyl adenylate. ATP + Acetate <=> Diphosphate + Acetyl adenylate (R00316, EC 6.2.1.1). Catalysed by acetyl-CoA synthetase: HPLT_02075.
- Acetyl adenylate <=> Acetyl-CoA. Acetyl adenylate + CoA <=> AMP + Acetyl-CoA (R00236, EC 6.2.1.1). Catalysed by acetyl-CoA synthetase: HPLT_02075.
- Acetyl-CoA => Acetoacetyl-CoA. 2 Acetyl-CoA <=> CoA + Acetoacetyl-CoA (R00238, EC 2.3.1.9). Catalysed by acetyl-CoA C-acetyltransferase: HPLT_03445.
- Acetyl-CoA => Malonyl-CoA. ATP + Acetyl-CoA + HCO3- <=> ADP + Orthophosphate + Malonyl-CoA (R00742, EC 6.4.1.2). Catalysed by acetyl-CoA carboxylase, biotin carboxylase subunit: HPLT_05365; acetyl-CoA carboxylase carboxyl transferase subunit alpha: HPLT_02765; acetyl-CoA carboxylase carboxyl transferase subunit beta: HPLT_04840; acetyl-CoA carboxylase biotin carboxyl carrier protein: HPLT_05360.
- (R)-Lactate => Pyruvate. (R)-Lactate + Acceptor <=> Pyruvate + Reduced acceptor (R00297, EC 1.1.99.6). Catalysed by D-lactate dehydrogenase: HPLT_06115.
- (S)-Malate <=> Fumarate. (S)-Malate <=> Fumarate + H2O (R01082, EC 4.2.1.2). Catalysed by fumarate hydratase, class II: fumC (HPLT_06655).
- Fumarate => Succinate. Quinone + Succinate <=> Hydroquinone + Fumarate (R02164, EC 1.3.5.1). Catalysed by succinate dehydrogenase flavoprotein subunit: HPLT_01005; succinate dehydrogenase iron-sulfur subunit: frdB (HPLT_01000); succinate dehydrogenase subunit C: HPLT_01010.
- (S)-Malate <=> Oxaloacetate. (S)-Malate + FAD <=> Oxaloacetate + FADH2 (R01257, EC 1.1.5.4). Catalysed by malate dehydrogenase (quinone): HPLT_00470.
- Ethanol <=> Acetaldehyde. Ethanol + NADP+ <=> Acetaldehyde + NADPH + H+ (R00746, EC 1.1.1.2). Catalysed by alcohol dehydrogenase (NADP+): HPLT_05465.
- (R)-S-Lactoylglutathione => (R)-Lactate. (R)-S-Lactoylglutathione + H2O <=> Glutathione + (R)-Lactate (R01736, EC 3.1.2.6). Catalysed by hydroxyacylglutathione hydrolase: HPLT_04110.

## Modules complete in this genome
- Pyruvate oxidation, pyruvate => acetyl-CoA (M00307)
